Pathway: Phenylalanine metabolism - Thalassotalea sp. PS06
KEGG pathway thap00360
Organism: Thalassotalea sp. PS06 (Prokaryotes > Bacteria > other Gammaproteobacteria > Thalassotalea)
Derived from the reference map by orthology, which does not show that the pathway is active here.
Class: Metabolism > Amino acid metabolism

Reactions:
* Phenylpyruvate <=> L-Phenylalanine. L-Phenylalanine + 2-Oxoglutarate <=> Phenylpyruvate + L-Glutamate (R00694, EC 2.6.1.1, 2.6.1.9). Catalysed by aspartate aminotransferase: FNC98_16135; histidinol-phosphate aminotransferase: hisC (FNC98_06200).
* Phenylpyruvate => 2-Hydroxyphenylacetate. Phenylpyruvate + Oxygen <=> 2-Hydroxyphenylacetate + CO2 (R01372, EC 1.13.11.27). Catalysed by 4-hydroxyphenylpyruvate dioxygenase: hppD (FNC98_05590).
* D-Phenylalanine <=> Phenylpyruvate. D-Phenylalanine + 2-Oxoglutarate <=> Phenylpyruvate + D-Glutamate (R01582, EC 2.6.1.21). Catalysed by D-alanine transaminase: FNC98_05425, FNC98_10710.
* L-Phenylalanine => 2-Phenylacetamide. L-Phenylalanine + Oxygen <=> 2-Phenylacetamide + CO2 (R00698, EC 1.11.1.21). Catalysed by catalase-peroxidase: katG (FNC98_05215), katG (FNC98_13240).
* L-Phenylalanine => L-Tyrosine. Tetrahydrobiopterin + L-Phenylalanine + Oxygen <=> Dihydrobiopterin + L-Tyrosine + H2O (R01795, EC 1.14.16.1). Catalysed by phenylalanine-4-hydroxylase: FNC98_04215.
